1350_or_mb1_mdr_rdr_dp_mb2_lib_bz_fix (JorgeAEP/JorgeEspejel_MasterThesis): Transport, solvent extrusion
Organism: an organism or community that the file does not name
3 reactions and 2 genes.
The model file names no subsystems; reactions are grouped by the subsystem or pathway that their identifiers have in BiGG, VMH, KEGG or MetaCyc, so a group may be only a fragment of its pathway.

1. Formaldehyde extrusion  pp
   Formaldehyde [cytosol] + H+ [periplasm] → Formaldehyde [periplasm] + H+ [cytosol]
   Genes: PHODBB_02413

2. Indole 3 acetic acid export  periplasm
   H+ [periplasm] + Indole 3 acetate [cytosol] → H+ [cytosol] + Indole 3 acetate [periplasm]

3. Phenylethanol extrusiont via ABC system
   ATP [cytosol] + H2O [cytosol] + Phenylethyl alcohol [cytosol] → ADP [cytosol] + H+ [cytosol] + Phenylethyl alcohol [extracellular space] + Phosphate [cytosol]
   Genes: PHODBB_02471